One subsystem of filtered-Reactions.tbl (DriesClose/Validation-PaRMMoSaHN), a genome-scale metabolic model of an organism or community that the file does not name: 16 reactions and 4 genes.

reaction | equation | compartment | EC | gene rule | PMID
Adenosine aminohydrolase | H2O + H+ + Adenosine -> NH3 + Inosine | cytosol | 3.5.4.4 | KDHFCO_01595 | -
inosine:phosphate alpha-D-ribosyltransferase | Phosphate + Inosine <-> Ribose 1-phosphate + HYXN | cytosol | 2.4.2.1 | KDHFCO_08290 | -
Deoxyinosine:orthophosphate ribosyltransferase | Phosphate + Deoxyinosine <-> HYXN + deoxyribose-1-phosphate | cytosol | 2.4.2.2, 2.4.2.4 | KDHFCO_05560 or KDHFCO_08290 | -
Deoxyguanosine:orthophosphate ribosyltransferase | Phosphate + Deoxyguanosine <-> Guanine + deoxyribose-1-phosphate | cytosol | 2.4.2.2, 2.4.2.4 | KDHFCO_05560 or KDHFCO_08290 | -
guanosine:phosphate alpha-D-ribosyltransferase | Phosphate + Guanosine <-> Ribose 1-phosphate + Guanine | cytosol | 2.4.2.1 | KDHFCO_08290 | -
D-Ribose 1,5-phosphomutase | Ribose 1-phosphate <-> ribose-5-phosphate | cytosol | 5.4.2.7, 2.7.5.6 | KDHFCO_08300 | -
Adenosine:phosphate alpha-D-ribosyltransferase | Phosphate + Adenosine <-> Adenine + Ribose 1-phosphate | cytosol | 2.4.2.1 | KDHFCO_08290 | -
Deoxyadenosine:orthophosphate ribosyltransferase | Phosphate + Deoxyadenosine <-> Adenine + deoxyribose-1-phosphate | cytosol | 2.4.2.1 | KDHFCO_08290 | -
deoxyuridine:orthophosphate 2-deoxy-D-ribosyltransferase | Phosphate + Deoxyuridine <-> Uracil + deoxyribose-1-phosphate | cytosol | 2.4.2.2, 2.4.2.4 | KDHFCO_05560 or KDHFCO_08290 | -
2-Deoxy-D-ribose 1-phosphate 1,5-phosphomutase | deoxyribose-1-phosphate <-> deoxyribose-5-phosphate | cytosol | 5.4.2.7, 2.7.5.6 | KDHFCO_08300 | -
purine-nucleoside:phosphate ribosyltransferase | Phosphate + Nebularine <-> Ribose 1-phosphate + Purine | cytosol | 2.4.2.1 | KDHFCO_08290 | -
D-Ribose 1,5-phosphomutase | Ribose 1-phosphate <-> alpha-D-Ribose 5-phosphate | cytosol | 5.4.2.7, 2.7.5.6 | KDHFCO_08300 | -
N-Ribosylnicotinamide:orthophosphate ribosyltransferase | Phosphate + N-Ribosylnicotinamide -> H+ + Ribose 1-phosphate + Nicotinamide | cytosol | 2.4.2.1 | KDHFCO_08290 | -
Nicotinate D-ribonucleoside:orthophosphate ribosyltransferase | Phosphate + Nicotinate D-ribonucleoside -> H+ + Ribose 1-phosphate + Niacin | cytosol | 2.4.2.1 | KDHFCO_08290 | -
Xanthosine:orthophosphate ribosyltransferase | Phosphate + Xanthosine -> Ribose 1-phosphate + XAN | cytosol | 2.4.2.1 | KDHFCO_08290 | -
Deoxyadenosine aminohydrolase | H2O + H+ + Deoxyadenosine -> NH3 + Deoxyinosine | cytosol | 3.5.4.4 | KDHFCO_01595 | -

Subsystem: purine ribonucleosides degradation